Lysine metabolism in an organism or community that the file does not name
Subsystem of SRR9206397.asm1 (Gibbons-Lab/2021_microbiome_course_data), a genome-scale metabolic model of an organism or community that the file does not name. It holds 5 reactions and 3 genes.
The model file names no subsystems; reactions are grouped by the subsystem or pathway that their identifiers have in BiGG, VMH, KEGG or MetaCyc, so a group may be only a fragment of its pathway.

reaction | equation | compartment | EC | gene rule | PMID
AASAD3: L-aminoadipate-semialdehyde dehydrogenase (NADH) | L 2 Aminoadipate 6 semialdehyde + H2O + NAD+ => L 2 Aminoadipate + 2 H+ + NADH | cytosol | 1.2.1.31 | - | -
AATA: 2 aminoadipate transaminase | 2 Oxoadipate + L-Glutamate <=> L 2 Aminoadipate + 2-Oxoglutarate | cytosol | 2.6.1.39 | k141_49_65 | -
GLCOAS: Glutaryl-CoA synthetase | ATP + CoA + Glutarate => ADP + Glutaryl-CoA mitochondria + Phosphate | cytosol | 6.2.1.6 | k141_150_5 | -
GLCOASYNT: Glutaryl CoAdihydrolipoamide S succinyltransferase | S-Glutaryldihydrolipoamide + CoA <=> Dihydrolipoamide + Glutaryl-CoA mitochondria | cytosol | 2.3.1.61 | k141_78_17 | -
OXOADLR: 2 Oxoadipatelipoamde 2 oxidoreductase decarboxylating and acceptor succinylating | 2 Oxoadipate + H+ + Lipoamide => S-Glutaryldihydrolipoamide + CO2 | cytosol | 1.2.4.2 | k141_78_17 | -